Caprolactam degradation in Blastococcus saxobsidens (strain DD2)
Subsystem of Path2Models BMID000000140950, a genome-scale metabolic model of Blastococcus saxobsidens (strain DD2). It holds 4 reactions and 7 genes.
The model assigns no subsystems; reactions are grouped by the KEGG pathway of their KEGG reaction, so a group may be only a fragment of its pathway. Arrows are two-way because the pipeline did not curate directions.

reaction | equation | compartment | EC | gene rule | PMID
MNXR60328_i: (S)-3-hydroxyacyl-CoA:NAD+ oxidoreductase | H(+) + NADH(2-) + 3-oxoadipyl-CoA(5-) <-> 3-hydroxyadipyl-CoA + NAD(+) | intracellular | 1.1.1.157, 1.1.1.35 | BLASA_3431 or BLASA_3904 or BLASA_1239 | -
MNXR60329_i: (3S)-3-hydroxyacyl-CoA hydro-lyase | H2O + 2,3-didehydroadipoyl-CoA <-> 3-hydroxyadipyl-CoA | intracellular | 4.2.1.17 | BLASA_3031 or BLASA_3568 or BLASA_1239 | -
MNXR60330_i: R06943 | FAD + cis-3,4-dehydroadipyl-CoA <-> FADH2 + 2,3-didehydroadipoyl-CoA | intracellular | 1.3.99.- | BLASA_1185 | -
MNXR6968_i: 6-oxohexanoate:NADP oxidoreductase | H2O + NADP(+) + 6-oxohexanoate <-> 2 H(+) + adipate(2-) + NADPH | intracellular | 1.2.1.4, 1.2.1.63 | BLASA_1682 | -